AGORA2 Enterococcus faecalis TUSoD Ef11: Lysine metabolism
Organism: Enterococcus faecalis TUSoD Ef11
11 reactions and 15 genes.

- N2-Acetyl-L-aminoadipyl-delta-phosphate + NADPH → N2-Acetyl-L-aminoadipate semialdehyde + NADP+ + phosphate in the cytosol. Lysine biosynthesis AAA pathway 2/AcetylCoA to Lysine, encoded by WP_002381968.1 or HMPREF0347_RS09160. MetaNetX MNXR22677.
- H2O + Lysopine + NADP+ ⇌ H+ + L-lysine + NADPH + Pyruvate in the cytosol. N2-(D-1-carboxylethyl)-L-lysine:NADP+ oxidoreductase (L-lysine-forming), encoded by HMPREF0347_RS10320 or HMPREF0347_RS13385 or WP_002388904.1 or WP_002362189.1.
- H+ + L-lysine → 1,5-Diaminopentane + CO2 in the cytosol. lysine decarboxylase (EC 4.1.1.18), no gene assigned. MetaNetX MNXR3346.
- L-Aspartate 4-semialdehyde + Pyruvate ⇌ 4-hydroxy-tetrahydrodipicolinate + H2O + H+ in the cytosol. 4-hydroxy-tetrahydrodipicolinate synthase, encoded by 553209.3.457.peg or 553209.3.976.peg.
- 4-hydroxy-tetrahydrodipicolinate + H+ + NADH ⇌ H2O + NAD+ + 2,3,4,5-Tetrahydrodipicolinate in the cytosol. 4-hydroxy-tetrahydrodipicolinate reductase, encoded by 553209.3.1618.peg.
- L-glutamate + H2O + H+ + 2,3,4,5-Tetrahydrodipicolinate → LL-2,6-Diaminoheptanedioate + 2-Oxoglutarate in the cytosol. L,L-diaminopimelate aminotransferase (irreversible), encoded by 553209.3.2346.peg.
- LL-2,6-Diaminoheptanedioate ⇌ meso-2,6-Diaminoheptanedioate in the cytosol. diaminopimelate epimerase (EC 5.1.1.7), encoded by HMPREF0347_RS20045 or WP_002370226.1. MetaNetX MNXR1432.
- 2-Oxoglutarate + N6-Acetyl-LL-2,6-diaminoheptanedioate ⇌ N Acetyl L 2 amino 6 oxopimelate + L-glutamate in the cytosol. Acetyl-L,L-diaminopimelate aminotransferase (EC 2.6.1.-), encoded by 553209.3.2347.peg. MetaNetX MNXR36038.
- NAD+ + 2,3,4,5-Tetrahydrodipicolinate ⇌ 2,3-Dihydrodipicolinate + H+ + NADH in the cytosol. 2,3,4,5-Tetrahydrodipicolinate:NAD+ oxidoreductase, encoded by WP_002389475.1.
- 2,3-Dihydrodipicolinate + H+ + NADPH → NADP+ + 2,3,4,5-Tetrahydrodipicolinate in the cytosol. dihydrodipicolinate reductase (NADPH) (EC 1.3.1.26), encoded by WP_002389475.1. MetaNetX MNXR1556.
- H2O + N6-Acetyl-LL-2,6-diaminoheptanedioate → LL-2,6-Diaminoheptanedioate + Acetate in the cytosol. N-acetyl-L,L-diaminopimelate deacetylase irreversible, encoded by 553209.3.1984_17.peg.

Genes: 553209.3.2346.peg, 553209.3.1618.peg, 553209.3.457.peg, 553209.3.976.peg, WP_002381968.1, HMPREF0347_RS09160, 553209.3.2347.peg, HMPREF0347_RS10320, HMPREF0347_RS13385, WP_002388904.1, WP_002362189.1, 553209.3.1984_17.peg, HMPREF0347_RS20045, WP_002370226.1, WP_002389475.1